Beta oxidation of odd-chain fatty acids (mitochondrial) in Homo sapiens
Subsystem of ecModel (SysBioChalmers/EnzymeConstrained_humanModels), a genome-scale metabolic model of Homo sapiens. It holds 64 reactions and 12 genes.

- (10Z)-heptadecenoyl-CoA + 7 CoA + 6 FAD + 7 H2O + 7 NAD+ -> 7 acetyl-CoA + 6 FADH2 + 7 H+ + 7 NADH + propanoyl-CoA in the mitochondria. HMR 3396, no gene assigned.
- 9-heptadecenoyl-CoA + 7 CoA + 6 FAD + 7 H2O + 7 NAD+ -> 7 acetyl-CoA + 6 FADH2 + 7 H+ + 7 NADH + propanoyl-CoA in the mitochondria. HMR 3397, no gene assigned.
- FAD + heneicosanoyl-CoA -> pmet_HMR_3170 in the mitochondria. (arm), encoded by ACADVL or ACADL or ACADM or ACAD9.
- 6.825e-06 prot_P49748 [extracellular] + pmet_HMR_3170 [mitochondria] -> (2E)-heneicosenoyl-CoA [mitochondria] + FADH2 [mitochondria]. (No1), encoded by ACADVL.
- (2E)-heneicosenoyl-CoA [mitochondria] + H2O [mitochondria] + 4.9017e-08 prot_P30084 [extracellular] + 4.9017e-08 prot_P40939 [extracellular] + 4.9017e-08 prot_Q08426 [extracellular] -> 3-hydroxyheneicosanoyl-CoA [mitochondria]. (No1), encoded by HADHA and EHHADH and ECHS1.
- 3-hydroxyheneicosanoyl-CoA [mitochondria] + NAD+ [mitochondria] + 1.5288e-07 prot_P40939 [extracellular] + 1.5288e-07 prot_Q16836 [extracellular] + 1.5288e-07 prot_Q99714 [extracellular] -> 3-oxoheneicosanoyl-CoA [mitochondria] + H+ [mitochondria] + NADH [mitochondria]. (No1), encoded by HSD17B10 and HADHA and HADH.
- 3-oxoheneicosanoyl-CoA [mitochondria] + CoA [mitochondria] + 1.8769e-05 prot_P40939 [extracellular] + 1.8769e-05 prot_P42765 [extracellular] + 1.8769e-05 prot_P55084 [extracellular] -> acetyl-CoA [mitochondria] + nonadecanoyl-CoA [mitochondria]. (No1), encoded by HADHA and HADHB and ACAA2.
- FAD + nonadecanoyl-CoA -> pmet_HMR_3174 in the mitochondria. (arm), encoded by ACADVL or ACADL or ACADM or ACAD9.
- 6.825e-06 prot_P49748 [extracellular] + pmet_HMR_3174 [mitochondria] -> (2E)-nonadecenoyl-CoA [mitochondria] + FADH2 [mitochondria]. (No1), encoded by ACADVL.
- (2E)-nonadecenoyl-CoA [mitochondria] + H2O [mitochondria] + 4.9017e-08 prot_P30084 [extracellular] + 4.9017e-08 prot_P40939 [extracellular] + 4.9017e-08 prot_Q08426 [extracellular] -> 3-hydroxynonadecanoyl-CoA [mitochondria]. (No1), encoded by HADHA and EHHADH and ECHS1.
- 3-hydroxynonadecanoyl-CoA [mitochondria] + NAD+ [mitochondria] + 1.5288e-07 prot_P40939 [extracellular] + 1.5288e-07 prot_Q16836 [extracellular] + 1.5288e-07 prot_Q99714 [extracellular] -> 3-oxononadecanoyl-CoA [mitochondria] + H+ [mitochondria] + NADH [mitochondria]. (No1), encoded by HSD17B10 and HADHA and HADH.
- 3-oxononadecanoyl-CoA [mitochondria] + CoA [mitochondria] + 1.8769e-05 prot_P40939 [extracellular] + 1.8769e-05 prot_P42765 [extracellular] + 1.8769e-05 prot_P55084 [extracellular] -> acetyl-CoA [mitochondria] + heptadecanoyl-CoA [mitochondria]. (No1), encoded by HADHA and HADHB and ACAA2.
- FAD + heptadecanoyl-CoA -> pmet_HMR_3178 in the mitochondria. (arm), encoded by ACADVL or ACADL or ACADM or ACAD9.
- 6.825e-06 prot_P49748 [extracellular] + pmet_HMR_3178 [mitochondria] -> (2E)-heptadecenoyl-CoA [mitochondria] + FADH2 [mitochondria]. (No1), encoded by ACADVL.
- (2E)-heptadecenoyl-CoA [mitochondria] + H2O [mitochondria] + 4.9017e-08 prot_P30084 [extracellular] + 4.9017e-08 prot_P40939 [extracellular] + 4.9017e-08 prot_Q08426 [extracellular] -> 3-hydroxyheptadecanoyl-CoA [mitochondria]. (No1), encoded by HADHA and EHHADH and ECHS1.
- 3-hydroxyheptadecanoyl-CoA [mitochondria] + NAD+ [mitochondria] + 1.5288e-07 prot_P40939 [extracellular] + 1.5288e-07 prot_Q16836 [extracellular] + 1.5288e-07 prot_Q99714 [extracellular] -> 3-oxoheptadecanoyl-CoA [mitochondria] + H+ [mitochondria] + NADH [mitochondria]. (No1), encoded by HSD17B10 and HADHA and HADH.
- 3-oxoheptadecanoyl-CoA [mitochondria] + CoA [mitochondria] + 1.8769e-05 prot_P40939 [extracellular] + 1.8769e-05 prot_P42765 [extracellular] + 1.8769e-05 prot_P55084 [extracellular] -> acetyl-CoA [mitochondria] + pentadecanoyl-CoA [mitochondria]. (No1), encoded by HADHA and HADHB and ACAA2.
- FAD + pentadecanoyl-CoA -> pmet_HMR_3182 in the mitochondria. (arm), encoded by ACADVL or ACADL or ACADM or ACAD9.
- 6.825e-06 prot_P49748 [extracellular] + pmet_HMR_3182 [mitochondria] -> (2E)-pentadecenoyl-CoA [mitochondria] + FADH2 [mitochondria]. (No1), encoded by ACADVL.
- (2E)-pentadecenoyl-CoA [mitochondria] + H2O [mitochondria] + 4.9017e-08 prot_P30084 [extracellular] + 4.9017e-08 prot_P40939 [extracellular] + 4.9017e-08 prot_Q08426 [extracellular] -> 3-hydroxypentadecanoyl-CoA [mitochondria]. (No1), encoded by HADHA and EHHADH and ECHS1.
- 3-hydroxypentadecanoyl-CoA [mitochondria] + NAD+ [mitochondria] + 1.5288e-07 prot_P40939 [extracellular] + 1.5288e-07 prot_Q16836 [extracellular] + 1.5288e-07 prot_Q99714 [extracellular] -> 3-oxopentadecanoyl-CoA [mitochondria] + H+ [mitochondria] + NADH [mitochondria]. (No1), encoded by HSD17B10 and HADHA and HADH.
- 3-oxopentadecanoyl-CoA [mitochondria] + CoA [mitochondria] + 1.8769e-05 prot_P40939 [extracellular] + 1.8769e-05 prot_P42765 [extracellular] + 1.8769e-05 prot_P55084 [extracellular] -> acetyl-CoA [mitochondria] + tridecanoyl-CoA [mitochondria]. (No1), encoded by HADHA and HADHB and ACAA2.
- FAD + tridecanoyl-CoA -> pmet_HMR_3186 in the mitochondria. (arm), encoded by ACADVL or ACADL or ACADM or ACAD9.
- 6.825e-06 prot_P49748 [extracellular] + pmet_HMR_3186 [mitochondria] -> (2E)-tridecenoyl-CoA [mitochondria] + FADH2 [mitochondria]. (No1), encoded by ACADVL.
- (2E)-tridecenoyl-CoA [mitochondria] + H2O [mitochondria] + 4.9017e-08 prot_P30084 [extracellular] + 4.9017e-08 prot_P40939 [extracellular] + 4.9017e-08 prot_Q08426 [extracellular] -> 3-hydroxytridecanoyl-CoA [mitochondria]. (No1), encoded by HADHA and EHHADH and ECHS1.
- 3-hydroxytridecanoyl-CoA [mitochondria] + NAD+ [mitochondria] + 1.5288e-07 prot_P40939 [extracellular] + 1.5288e-07 prot_Q16836 [extracellular] + 1.5288e-07 prot_Q99714 [extracellular] -> 3-oxotridecanoyl-CoA [mitochondria] + H+ [mitochondria] + NADH [mitochondria]. (No1), encoded by HSD17B10 and HADHA and HADH.
- 3-oxotridecanoyl-CoA [mitochondria] + CoA [mitochondria] + 1.8769e-05 prot_P40939 [extracellular] + 1.8769e-05 prot_P42765 [extracellular] + 1.8769e-05 prot_P55084 [extracellular] -> acetyl-CoA [mitochondria] + undecanoyl-CoA [mitochondria]. (No1), encoded by HADHA and HADHB and ACAA2.
- FAD + undecanoyl-CoA -> pmet_HMR_3190 in the mitochondria. (arm), encoded by ACADM or ACAD9.
- 1.4468e-05 prot_P11310 [extracellular] + pmet_HMR_3190 [mitochondria] -> (2E)-undecenoyl-CoA [mitochondria] + FADH2 [mitochondria]. (No1), encoded by ACADM.
- (2E)-undecenoyl-CoA [mitochondria] + H2O [mitochondria] + 4.9017e-08 prot_P30084 [extracellular] + 4.9017e-08 prot_P40939 [extracellular] + 4.9017e-08 prot_Q08426 [extracellular] -> 3-hydroxyundecanoyl-CoA [mitochondria]. (No1), encoded by HADHA and EHHADH and ECHS1.
- 3-hydroxyundecanoyl-CoA [mitochondria] + NAD+ [mitochondria] + 1.5288e-07 prot_P40939 [extracellular] + 1.5288e-07 prot_Q16836 [extracellular] + 1.5288e-07 prot_Q99714 [extracellular] -> 3-oxoundecanoyl-CoA [mitochondria] + H+ [mitochondria] + NADH [mitochondria]. (No1), encoded by HSD17B10 and HADHA and HADH.
- 3-oxoundecanoyl-CoA [mitochondria] + CoA [mitochondria] + 1.8769e-05 prot_P40939 [extracellular] + 1.8769e-05 prot_P42765 [extracellular] + 1.8769e-05 prot_P55084 [extracellular] -> acetyl-CoA [mitochondria] + nonanoyl-CoA [mitochondria]. (No1), encoded by HADHA and HADHB and ACAA2.
- FAD + nonanoyl-CoA -> pmet_HMR_3194 in the mitochondria. (arm), encoded by ACADM or ACAD9.
- 1.4468e-05 prot_P11310 [extracellular] + pmet_HMR_3194 [mitochondria] -> (2E)-nonenoyl-CoA [mitochondria] + FADH2 [mitochondria]. (No1), encoded by ACADM.
- (2E)-nonenoyl-CoA [mitochondria] + H2O [mitochondria] + 4.9017e-08 prot_P30084 [extracellular] + 4.9017e-08 prot_P40939 [extracellular] + 4.9017e-08 prot_Q08426 [extracellular] -> 3-hydroxynonanoyl-CoA [mitochondria]. (No1), encoded by HADHA and EHHADH and ECHS1.
- 3-hydroxynonanoyl-CoA [mitochondria] + NAD+ [mitochondria] + 1.5288e-07 prot_P40939 [extracellular] + 1.5288e-07 prot_Q16836 [extracellular] + 1.5288e-07 prot_Q99714 [extracellular] -> 3-oxononanoyl-CoA [mitochondria] + H+ [mitochondria] + NADH [mitochondria]. (No1), encoded by HSD17B10 and HADHA and HADH.
- 3-oxononanoyl-CoA [mitochondria] + CoA [mitochondria] + 1.8769e-05 prot_P40939 [extracellular] + 1.8769e-05 prot_P42765 [extracellular] + 1.8769e-05 prot_P55084 [extracellular] -> acetyl-CoA [mitochondria] + heptanoyl-CoA [mitochondria]. (No1), encoded by HADHA and HADHB and ACAA2.
- FAD + heptanoyl-CoA -> pmet_HMR_3198 in the mitochondria. (arm), encoded by ACADM or ACAD9.
- 1.4468e-05 prot_P11310 [extracellular] + pmet_HMR_3198 [mitochondria] -> (2E)-heptenoyl-CoA [mitochondria] + FADH2 [mitochondria]. (No1), encoded by ACADM.
- (2E)-heptenoyl-CoA [mitochondria] + H2O [mitochondria] + 4.9017e-08 prot_P30084 [extracellular] + 4.9017e-08 prot_P40939 [extracellular] + 4.9017e-08 prot_Q08426 [extracellular] -> 3-hydroxyheptanoyl-CoA [mitochondria]. (No1), encoded by HADHA and EHHADH and ECHS1.
- 3-hydroxyheptanoyl-CoA [mitochondria] + NAD+ [mitochondria] + 1.5288e-07 prot_P40939 [extracellular] + 1.5288e-07 prot_Q16836 [extracellular] + 1.5288e-07 prot_Q99714 [extracellular] -> 3-oxoheptanoyl-CoA [mitochondria] + H+ [mitochondria] + NADH [mitochondria]. (No1), encoded by HSD17B10 and HADHA and HADH.
- 3-oxoheptanoyl-CoA [mitochondria] + CoA [mitochondria] + 1.8769e-05 prot_P40939 [extracellular] + 1.8769e-05 prot_P42765 [extracellular] + 1.8769e-05 prot_P55084 [extracellular] -> acetyl-CoA [mitochondria] + pentanoyl-CoA [mitochondria]. (No1), encoded by HADHA and HADHB and ACAA2.
- FAD [mitochondria] + pentanoyl-CoA [mitochondria] + 1.1338e-05 prot_P45954 [extracellular] -> (2E)-pentenoyl-CoA [mitochondria] + FADH2 [mitochondria]. (No1), encoded by ACADSB.
- (2E)-pentenoyl-CoA [mitochondria] + H2O [mitochondria] + 4.9017e-08 prot_P30084 [extracellular] + 4.9017e-08 prot_P40939 [extracellular] + 4.9017e-08 prot_Q08426 [extracellular] -> 3-hydroxypentanoyl-CoA [mitochondria]. (No1), encoded by HADHA and EHHADH and ECHS1.
- 3-hydroxypentanoyl-CoA [mitochondria] + NAD+ [mitochondria] + 1.5288e-07 prot_P40939 [extracellular] + 1.5288e-07 prot_Q16836 [extracellular] + 1.5288e-07 prot_Q99714 [extracellular] -> 3-oxopentanoyl-CoA [mitochondria] + H+ [mitochondria] + NADH [mitochondria]. (No1), encoded by HSD17B10 and HADHA and HADH.
- 3-oxopentanoyl-CoA [mitochondria] + CoA [mitochondria] + 1.8769e-05 prot_P40939 [extracellular] + 1.8769e-05 prot_P42765 [extracellular] + 1.8769e-05 prot_P55084 [extracellular] -> acetyl-CoA [mitochondria] + propanoyl-CoA [mitochondria]. (No1), encoded by HADHA and HADHB and ACAA2.
- 2.8637e-08 prot_Q9H845 [extracellular] + pmet_HMR_3198 [mitochondria] -> (2E)-heptenoyl-CoA [mitochondria] + FADH2 [mitochondria]. (No2), encoded by ACAD9.
- 2.8637e-08 prot_Q9H845 [extracellular] + pmet_HMR_3194 [mitochondria] -> (2E)-nonenoyl-CoA [mitochondria] + FADH2 [mitochondria]. (No2), encoded by ACAD9.
- 2.8637e-08 prot_Q9H845 [extracellular] + pmet_HMR_3190 [mitochondria] -> (2E)-undecenoyl-CoA [mitochondria] + FADH2 [mitochondria]. (No2), encoded by ACAD9.
- 0.00012346 prot_P28330 [extracellular] + pmet_HMR_3186 [mitochondria] -> (2E)-tridecenoyl-CoA [mitochondria] + FADH2 [mitochondria]. (No2), encoded by ACADL.
- 1.4468e-05 prot_P11310 [extracellular] + pmet_HMR_3186 [mitochondria] -> (2E)-tridecenoyl-CoA [mitochondria] + FADH2 [mitochondria]. (No3), encoded by ACADM.
- 2.8637e-08 prot_Q9H845 [extracellular] + pmet_HMR_3186 [mitochondria] -> (2E)-tridecenoyl-CoA [mitochondria] + FADH2 [mitochondria]. (No4), encoded by ACAD9.
- 0.00012346 prot_P28330 [extracellular] + pmet_HMR_3182 [mitochondria] -> (2E)-pentadecenoyl-CoA [mitochondria] + FADH2 [mitochondria]. (No2), encoded by ACADL.
- 1.4468e-05 prot_P11310 [extracellular] + pmet_HMR_3182 [mitochondria] -> (2E)-pentadecenoyl-CoA [mitochondria] + FADH2 [mitochondria]. (No3), encoded by ACADM.
- 2.8637e-08 prot_Q9H845 [extracellular] + pmet_HMR_3182 [mitochondria] -> (2E)-pentadecenoyl-CoA [mitochondria] + FADH2 [mitochondria]. (No4), encoded by ACAD9.
- 0.00012346 prot_P28330 [extracellular] + pmet_HMR_3178 [mitochondria] -> (2E)-heptadecenoyl-CoA [mitochondria] + FADH2 [mitochondria]. (No2), encoded by ACADL.
- 1.4468e-05 prot_P11310 [extracellular] + pmet_HMR_3178 [mitochondria] -> (2E)-heptadecenoyl-CoA [mitochondria] + FADH2 [mitochondria]. (No3), encoded by ACADM.
- 2.8637e-08 prot_Q9H845 [extracellular] + pmet_HMR_3178 [mitochondria] -> (2E)-heptadecenoyl-CoA [mitochondria] + FADH2 [mitochondria]. (No4), encoded by ACAD9.
- 0.00012346 prot_P28330 [extracellular] + pmet_HMR_3174 [mitochondria] -> (2E)-nonadecenoyl-CoA [mitochondria] + FADH2 [mitochondria]. (No2), encoded by ACADL.
- 1.4468e-05 prot_P11310 [extracellular] + pmet_HMR_3174 [mitochondria] -> (2E)-nonadecenoyl-CoA [mitochondria] + FADH2 [mitochondria]. (No3), encoded by ACADM.
- 2.8637e-08 prot_Q9H845 [extracellular] + pmet_HMR_3174 [mitochondria] -> (2E)-nonadecenoyl-CoA [mitochondria] + FADH2 [mitochondria]. (No4), encoded by ACAD9.
- 0.00012346 prot_P28330 [extracellular] + pmet_HMR_3170 [mitochondria] -> (2E)-heneicosenoyl-CoA [mitochondria] + FADH2 [mitochondria]. (No2), encoded by ACADL.
- 1.4468e-05 prot_P11310 [extracellular] + pmet_HMR_3170 [mitochondria] -> (2E)-heneicosenoyl-CoA [mitochondria] + FADH2 [mitochondria]. (No3), encoded by ACADM.
- 2.8637e-08 prot_Q9H845 [extracellular] + pmet_HMR_3170 [mitochondria] -> (2E)-heneicosenoyl-CoA [mitochondria] + FADH2 [mitochondria]. (No4), encoded by ACAD9.